Cardiolipin Biosynthesis CL(12:0/20:0/i-21:0/i-21:0) (SMP0191531)

Organism: Homo sapiens
Category: Metabolite Pathway / Metabolic

Description:
Cardiolipin (CL) is an important component of the inner mitochondrial membrane where it constitutes about 20% of the total lipid composition. It is essential for the optimal function of numerous enzymes that are involved in mitochondrial energy metabolism (Wikipedia). Cardiolipin biosynthesis occurs mainly in the mitochondria, but there also exists an alternative synthesis route for CDP-diacylglycerol that takes place in the endoplasmic reticulum. This second route may supplement this pathway. All membrane-localized enzymes are coloured dark green in the image. First, dihydroxyacetone phosphate (or glycerone phosphate) from glycolysis is used by the cytosolic enzyme glycerol-3-phosphate dehydrogenase [NAD(+)] to synthesize sn-glycerol 3-phosphate. Second, the mitochondrial outer membrane enzyme glycerol-3-phosphate acyltransferase esterifies an acyl-group to the sn-1 position of sn-glycerol 3-phosphate to form 1-acyl-sn-glycerol 3-phosphate (lysophosphatidic acid or LPA). Third, the enzyme 1-acyl-sn-glycerol-3-phosphate acyltransferase converts LPA into phosphatidic acid (PA or 1,2-diacyl-sn-glycerol 3-phosphate) by esterifying an acyl-group to the sn-2 position of the glycerol backbone. PA is then transferred to the inner mitochondrial membrane to continue cardiolipin synthesis. Fourth, magnesium-dependent phosphatidate cytidylyltransferase catalyzes the conversion of PA into CDP-diacylglycerol. Fifth, CDP-diacylglycerol--glycerol-3-phosphate 3-phosphatidyltransferase synthesizes phosphatidylglycerophosphate (PGP). Sixth, phosphatidylglycerophosphatase and protein-tyrosine phosphatase dephosphorylates PGP to form phosphatidylglycerol (PG). Last, cardiolipin synthase catalyzes the synthesis of cardiolipin by transferring a phosphatidyl group from a second CDP-diacylglycerol to PG. It requires a divalent metal cation cofactor.

Reactions among these elements:
1. Dihydroxyacetone phosphate + NADH => Glycerol 3-phosphate + NAD; catalysed by Glycerol-3-phosphate dehydrogenase [NAD(+)], cytoplasmic (GPD1)
2. Lauroyl-CoA + Glycerol 3-phosphate => Coenzyme A + LysoPA(12:0/0:0); catalysed by Glycerol-3-phosphate acyltransferase (GPAM), glycerol-3-phosphate acyltransferase

Proteins:
Glycerol-3-phosphate dehydrogenase [NAD(+)], cytoplasmic (GPD1, P21695); 1-Acyl-sn-glycerol-3-phosphate acyltransferase epsilon (AGPAT5, Q9NUQ2); Phosphatidate cytidylyltransferase 2 (CDS2, O95674); CDP-diacylglycerol--glycerol-3-phosphate 3-phosphatidyltransferase, mitochondrial (PGS1, Q32NB8); Phosphatidylglycerophosphatase and protein-tyrosine phosphatase 1 (PTPMT1, Q8WUK0); Cardiolipin synthase (CRLS1, Q9UJA2); Glycerol-3-phosphate acyltransferase

Genes in the diagram:
GPAM

Metabolites:
CDP-DG(12:0/20:0); CDP-DG(i-21:0/i-21:0); Coenzyme A; Cytidine monophosphate; Cytidine triphosphate; Dihydroxyacetone phosphate; Eicosanoyl-CoA; Glycerol 3-phosphate; Hydrogen Ion; Lauroyl-CoA; LysoPA(12:0/0:0); NAD; NADH; PA(12:0/20:0); PG(16:0/16:0); PGP(12:0/20:0); Phosphate; Pyrophosphate; Water

References:
PMID 16678169, PMID 21173190, PMID 22409430, PMID 18238778, PMID 24549054, PMID 7772607, PMID 14702039, PMID 17974005